One subsystem of Leptothrix_0 (cgj-tang/MAMBO_MCMC_run), a genome-scale metabolic model of an organism or community that the file does not name: 26 reactions and 32 genes.
The model file names no subsystems; reactions are grouped by the subsystem or pathway that their identifiers have in BiGG, VMH, KEGG or MetaCyc, so a group may be only a fragment of its pathway.

1. Sarcosine:oxygen oxidoreductase (demethylating), EC 1.5.3.1
   H2O + O2 + Sarcosine → H2O2 + Glycine + Formaldehyde  (cytosol_0)
   Genes: unknown gene and (kb|g.1257.peg.566)

2. L-Threonine acetaldehyde-lyase, EC 4.1.2.5
   L-Threonine ⇌ Glycine + Acetaldehyde  (cytosol_0)
   Genes: kb|g.1257.peg.384

3. glycine:lipoylprotein oxidoreductase (decarboxylating and, EC 1.4.4.2
   Glycine + H+ + Lipoylprotein → CO2 + S-Aminomethyldihydrolipoylprotein  (cytosol_0)
   Genes: kb|g.1257.peg.67

4. S-aminomethyldihydrolipoylprotein:(6S)-tetrahydrofolate, EC 2.1.2.10
   Tetrahydrofolate + S-Aminomethyldihydrolipoylprotein → NH3 + 5-10-Methylenetetrahydrofolate + Dihydrolipolprotein  (cytosol_0)
   Genes: (kb|g.1257.peg.121) and (kb|g.1257.peg.711)

5. 5,10-Methylenetetrahydrofolate:glycine hydroxymethyltransferase, EC 2.1.2.1
   H2O + Glycine + 5-10-Methylenetetrahydrofolate ⇌ L-Serine + Tetrahydrofolate  (cytosol_0)
   Genes: kb|g.1257.peg.2409

6. L-Serine hydro-lyase (adding indoleglycerol-phosphate), EC 4.2.1.20
   L-Serine + Indoleglycerol phosphate → H2O + L-Tryptophan + Glyceraldehyde3-phosphate  (cytosol_0)
   Genes: (kb|g.1257.peg.99) and (kb|g.1257.peg.970)

7. L-serine ammonia-lyase, EC 4.2.1.13, 4.3.1.17, 4.3.1.19
   L-Serine → NH3 + Pyruvate  (cytosol_0)
   Genes: kb|g.1257.peg.2464

8. dihydrolipoylprotein:NAD+ oxidoreductase, EC 1.8.1.4
   NAD + Dihydrolipolprotein ⇌ NADH + H+ + Lipoylprotein  (cytosol_0)
   Genes: ((kb|g.1257.peg.121) and unknown genes or ((kb|g.1257.peg.121) and (kb|g.1257.peg.67))

9. Aminoacetic acid:oxygen oxidoreductase (deaminating), EC 1.4.3.19, 1.4.3.2, 1.4.3.3
   H2O + O2 + Glycine → NH3 + H2O2 + Glyoxalate  (cytosol_0)
   Genes: kb|g.1257.peg.1480

10. L-Homoserine:NADP+ oxidoreductase, EC 1.1.1.3
   NADP + L-Homoserine ⇌ NADPH + H+ + L-Aspartate4-semialdehyde  (cytosol_0)
   Genes: kb|g.1257.peg.1889

11. L-Homoserine:NAD+ oxidoreductase, EC 1.1.1.3
   NAD + L-Homoserine ⇌ NADH + H+ + L-Aspartate4-semialdehyde  (cytosol_0)
   Genes: kb|g.1257.peg.1889

12. D-Glycerate:NADP+ 2-oxidoreductase, EC 1.1.1.26, 1.1.1.29, 1.1.1.81
   NAD + Glycerate ⇌ NADH + H+ + Hydroxypyruvate  (cytosol_0)
   Genes: kb|g.1257.peg.1166

13. D-Glycerate:NADP+ 2-oxidoreductase, EC 1.1.1.79, 1.1.1.81
   NADP + Glycerate ⇌ NADPH + H+ + Hydroxypyruvate  (cytosol_0)
   Genes: kb|g.1257.peg.1166

14. 3-Phosphoserine:2-oxoglutarate aminotransferase, EC 2.6.1.52
   2-Oxoglutarate + phosphoserine ⇌ L-Glutamate + 3-Phosphonooxypyruvate  (cytosol_0)
   Genes: kb|g.1257.peg.2840

15. 3-Phospho-D-glycerate:NAD+ 2-oxidoreductase, EC 1.1.1.95
   NAD + 3-Phosphoglycerate ⇌ NADH + H+ + 3-Phosphonooxypyruvate  (cytosol_0)
   Genes: (kb|g.1257.peg.2999) or (kb|g.1257.peg.4046) or (kb|g.1257.peg.3923) or (kb|g.1257.peg.2948) or (kb|g.1257.peg.252) or (kb|g.1257.peg.1779)

16. ATP:L-homoserine O-phosphotransferase, EC 2.7.1.39
   ATP + L-Homoserine ⇌ ADP + O-Phospho-L-homoserine  (cytosol_0)
   Genes: kb|g.1257.peg.202

17. O-Phospho-L-homoserine phospho-lyase (adding water), EC 4.2.3.1, 4.2.99.2
   H2O + O-Phospho-L-homoserine → Phosphate + H+ + L-Threonine  (cytosol_0)
   Genes: kb|g.1257.peg.1213

18. L-threonine ammonia-lyase, EC 4.3.1.19
   L-Threonine → NH3 + 2-Oxobutyrate  (cytosol_0)
   Genes: kb|g.1257.peg.2030

19. ATP:L-aspartate 4-phosphotransferase, EC 2.7.2.4
   ATP + L-Aspartate + H+ ⇌ ADP + 4-Phospho-L-aspartate  (cytosol_0)
   Genes: kb|g.1257.peg.570

20. L-Aspartate-4-semialdehyde:NADP+ oxidoreductase (phosphorylating), EC 1.2.1.11
   NADPH + 4-Phospho-L-aspartate → NADP + Phosphate + L-Aspartate4-semialdehyde  (cytosol_0)
   Genes: kb|g.1257.peg.90

21. ATP:(R)-glycerate 3-phosphotransferase, EC 2.7.1.31
   ATP + Glycerate ⇌ ADP + 3-Phosphoglycerate  (cytosol_0)
   Genes: (kb|g.1257.peg.595) or (kb|g.1257.peg.2825)

22. L-O-Phosphoserine phosphohydrolase, EC 3.1.3.3
   H2O + phosphoserine → Phosphate + L-Serine + H+  (cytosol_0)
   Genes: (kb|g.1257.peg.1032) or (kb|g.1257.peg.4430) or (kb|g.1257.peg.2282)

23. choline dehydrogenase, EC 1.1.1.1
   NAD + Choline ⇌ NADH + H+ + Betaine aldehyde  (cytosol_0)
   Genes: (kb|g.1257.peg.4359) or (kb|g.1257.peg.1712)

24. p-cumic alcohol:NAD+ oxidoreductase, EC 1.2.1.8
   H2O + NAD + Betaine aldehyde → NADH + 2 H+ + BET  (cytosol_0)
   Genes: kb|g.1257.peg.3117

25. p-Cumic alcohol:NADP+ oxidoreductase, EC 1.2.1.8
   H2O + NADP + Betaine aldehyde → NADPH + 2 H+ + BET  (cytosol_0)
   Genes: kb|g.1257.peg.3117

26. S-Adenosyl-L-methionine:glycine methyltransferase, EC 2.1.1.156, 2.1.1.162, 2.1.1.20
   S-Adenosyl-homocysteine + H+ + Sarcosine → S-Adenosyl-L-methionine + Glycine  (cytosol_0)
   Genes: unknown gene

Genes: kb|g.1257.peg.384, kb|g.1257.peg.566, kb|g.1257.peg.1889, kb|g.1257.peg.1166, kb|g.1257.peg.2999, kb|g.1257.peg.4046, kb|g.1257.peg.3923, kb|g.1257.peg.2948, kb|g.1257.peg.252, kb|g.1257.peg.1779, kb|g.1257.peg.2030, kb|g.1257.peg.67, kb|g.1257.peg.1213, kb|g.1257.peg.99, kb|g.1257.peg.970, kb|g.1257.peg.3117, kb|g.1257.peg.1480, kb|g.1257.peg.2840, kb|g.1257.peg.202, kb|g.1257.peg.2409, kb|g.1257.peg.2464, kb|g.1257.peg.570, kb|g.1257.peg.121, kb|g.1257.peg.711, kb|g.1257.peg.595, kb|g.1257.peg.2825, kb|g.1257.peg.90, kb|g.1257.peg.1032, kb|g.1257.peg.4430, kb|g.1257.peg.2282, kb|g.1257.peg.4359, kb|g.1257.peg.1712

Subsystem: Glycine, serine and threonine metabolism